Inositol phosphate metabolism in Saccharomyces cerevisiae S288C (part 1 of 2)
Subsystem of The Consensus Genome-Scale Metabolic Model of Yeast (nsdeshmukh306-ai/cncm-i745-digital-twin), a genome-scale metabolic model of Saccharomyces cerevisiae S288C. It holds 213 reactions and 31 genes.

1. 4PP-IP5 depyrophosphorylation to IP6 (r_0073), EC 2.7.4.21, 2.7.4.24, 3.6.1.52, 3.6.1.60
   4-diphospho-1D-myo-inositol pentakisphosphate + H2O => H+ + myo-inositol hexakisphosphate + phosphate  (cytoplasm)
   Genes: VIP1 or DDP1
   Evidence: PMID 17412958
   Note: model.S(601,56) curated (PR #222) | rxnDirection curated (PR #227)

2. 5-diphosphoinositol-1,2,3,4,6-pentakisphosphate diphosphohydrolase (r_0082), EC 3.6.1.52, 3.6.1.60
   5-diphospho-1D-myo-inositol pentakisphosphate + H2O => H+ + myo-inositol hexakisphosphate + phosphate  (cytoplasm)
   Genes: DDP1
   Evidence: PMID 10419486
   Note: model.S(601,65) curated (PR #222)

3. 5PP-IP5 pyrophosphorylation to 4,5-PP2-IP4 (r_0088), EC 2.7.4.21, 2.7.4.24
   5-diphospho-1D-myo-inositol pentakisphosphate + 2 H+ + phosphate <=> 4,5-bis(diphospho)-1D-myo-inositol tetrakisphosphate + H2O  (cytoplasm)
   Genes: VIP1
   Evidence: PMID 17412958

4. 5PP-IP5 pyrophosphorylation to 5,6-PP2-IP4 (r_0089), EC 2.7.4.21, 2.7.4.24
   5-diphospho-1D-myo-inositol pentakisphosphate + 2 H+ + phosphate <=> 5,6-bis(diphospho)-1D-myo-inositol tetrakisphosphate + H2O  (cytoplasm)
   Genes: VIP1
   Evidence: PMID 17412958

5. diphosphoinositol-1,3,4,6-tetrakisphosphate diphosphohydrolase (r_0357), EC 3.6.1.52, 3.6.1.60
   5,6-bis(diphospho)-1D-myo-inositol tetrakisphosphate + 3 H2O => 3 H+ + myo-inositol 1,3,4,5,6-pentakisphosphate + 3 phosphate  (cytoplasm)
   Genes: DDP1
   Evidence: PMID 10419486
   Note: model.S(601,314) curated (PR #222)

6. 6PP-IP5 depyrophosphorylation to IP6 (r_0092), EC 2.7.4.21, 2.7.4.24, 3.6.1.52, 3.6.1.60
   6-diphospho-1D-myo-inositol pentakisphosphate + H2O => H+ + myo-inositol hexakisphosphate + phosphate  (cytoplasm)
   Genes: VIP1 or DDP1
   Evidence: PMID 17412958
   Note: model.S(601,75) curated (PR #222) | rxnDirection curated (PR #227)

7. myo-inositol-1-phosphate synthase (r_0758), EC 5.5.1.4
   D-glucose 6-phosphate => 1D-myo-inositol 1-phosphate  (cytoplasm)
   Genes: INO1

8. myo-inositol 1-phosphatase (r_0757), EC 3.1.3.25
   1D-myo-inositol 1-phosphate + H2O => myo-inositol + phosphate  (cytoplasm)
   Genes: INM2 or INM1
   Evidence: PMID 10844654

9. PI synthase (1-16:0, 2-16:1), ER membrane (r_2454), EC 2.7.8.11
   CDP-diacylglycerol (1-16:0, 2-16:1) + myo-inositol => 2 H+ + CMP + 1-phosphatidyl-1D-myo-inositol (1-16:0, 2-16:1)  (endoplasmic reticulum membrane)
   Genes: PIS1
   Evidence: PMID 22345606
   Note: model.S(1281,1146) curated (PR #222)

10. PI synthase (1-16:1, 2-16:1), ER membrane (r_2455), EC 2.7.8.11
   CDP-diacylglycerol (1-16:1, 2-16:1) + myo-inositol => 2 H+ + CMP + 1-phosphatidyl-1D-myo-inositol (1-16:1, 2-16:1)  (endoplasmic reticulum membrane)
   Genes: PIS1
   Evidence: PMID 22345606
   Note: model.S(1281,1147) curated (PR #222)

11. PI synthase (1-18:0, 2-16:1), ER membrane (r_2456), EC 2.7.8.11
   CDP-diacylglycerol (1-18:0, 2-16:1) + myo-inositol => 2 H+ + CMP + 1-phosphatidyl-1D-myo-inositol (1-18:0, 2-16:1)  (endoplasmic reticulum membrane)
   Genes: PIS1
   Evidence: PMID 22345606
   Note: model.S(1281,1148) curated (PR #222)

12. PI synthase (1-18:1, 2-16:1), ER membrane (r_2457), EC 2.7.8.11
   CDP-diacylglycerol (1-18:1, 2-16:1) + myo-inositol => 2 H+ + CMP + 1-phosphatidyl-1D-myo-inositol (1-18:1, 2-16:1)  (endoplasmic reticulum membrane)
   Genes: PIS1
   Evidence: PMID 22345606
   Note: model.S(1281,1149) curated (PR #222)

13. PI synthase (1-16:0, 2-18:1), ER membrane (r_2458), EC 2.7.8.11
   CDP-diacylglycerol (1-16:0, 2-18:1) + myo-inositol => 2 H+ + CMP + 1-phosphatidyl-1D-myo-inositol (1-16:0, 2-18:1)  (endoplasmic reticulum membrane)
   Genes: PIS1
   Evidence: PMID 22345606
   Note: model.S(1281,1150) curated (PR #222)

14. PI synthase (1-16:1, 2-18:1), ER membrane (r_2459), EC 2.7.8.11
   CDP-diacylglycerol (1-16:1, 2-18:1) + myo-inositol => 2 H+ + CMP + 1-phosphatidyl-1D-myo-inositol (1-16:1, 2-18:1)  (endoplasmic reticulum membrane)
   Genes: PIS1
   Evidence: PMID 22345606
   Note: model.S(1281,1151) curated (PR #222)

15. PI synthase (1-18:0, 2-18:1), ER membrane (r_2460), EC 2.7.8.11
   CDP-diacylglycerol (1-18:0, 2-18:1) + myo-inositol => 2 H+ + CMP + 1-phosphatidyl-1D-myo-inositol (1-18:0, 2-18:1)  (endoplasmic reticulum membrane)
   Genes: PIS1
   Evidence: PMID 22345606
   Note: model.S(1281,1152) curated (PR #222)

16. PI synthase (1-18:1, 2-18:1), ER membrane (r_2461), EC 2.7.8.11
   CDP-diacylglycerol (1-18:1, 2-18:1) + myo-inositol => 2 H+ + CMP + 1-phosphatidyl-1D-myo-inositol (1-18:1, 2-18:1)  (endoplasmic reticulum membrane)
   Genes: PIS1
   Evidence: PMID 22345606
   Note: model.S(1281,1153) curated (PR #222)

17. phosphatidylinositol 4-kinase (1-16:0, 2-16:1), vacuolar membrane (r_2828), EC 2.7.1.67
   H+ + 1-phosphatidyl-1D-myo-inositol (1-16:0, 2-16:1) + ATP => ADP + 1-phosphatidyl-1D-myo-inositol 4-phosphate (1-16:0, 2-16:1)  (vacuolar membrane)
   Genes: LSB6
   Evidence: PMID 22345606
   Note: model.S(1658,1512) curated (PR #222)

18. phosphatidylinositol 4-kinase (1-16:1, 2-16:1), vacuolar membrane (r_2829), EC 2.7.1.67
   H+ + ATP + 1-phosphatidyl-1D-myo-inositol (1-16:1, 2-16:1) => ADP + 1-phosphatidyl-1D-myo-inositol 4-phosphate (1-16:1, 2-16:1)  (vacuolar membrane)
   Genes: LSB6
   Evidence: PMID 22345606
   Note: model.S(1658,1513) curated (PR #222)

19. phosphatidylinositol 4-kinase (1-18:0, 2-16:1), vacuolar membrane (r_2830), EC 2.7.1.67
   H+ + ATP + 1-phosphatidyl-1D-myo-inositol (1-18:0, 2-16:1) => ADP + 1-phosphatidyl-1D-myo-inositol 4-phosphate (1-18:0, 2-16:1)  (vacuolar membrane)
   Genes: LSB6
   Evidence: PMID 22345606
   Note: model.S(1658,1514) curated (PR #222)

20. phosphatidylinositol 4-kinase (1-18:1, 2-16:1), vacuolar membrane (r_2831), EC 2.7.1.67
   H+ + ATP + 1-phosphatidyl-1D-myo-inositol (1-18:1, 2-16:1) => ADP + 1-phosphatidyl-1D-myo-inositol 4-phosphate (1-18:1, 2-16:1)  (vacuolar membrane)
   Genes: LSB6
   Evidence: PMID 22345606
   Note: model.S(1658,1515) curated (PR #222)

21. phosphatidylinositol 4-kinase (1-16:0, 2-18:1), vacuolar membrane (r_2832), EC 2.7.1.67
   H+ + ATP + 1-phosphatidyl-1D-myo-inositol (1-16:0, 2-18:1) => ADP + 1-phosphatidyl-1D-myo-inositol 4-phosphate (1-16:0, 2-18:1)  (vacuolar membrane)
   Genes: LSB6
   Evidence: PMID 22345606
   Note: model.S(1658,1516) curated (PR #222)

22. phosphatidylinositol 4-kinase (1-16:1, 2-18:1), vacuolar membrane (r_2833), EC 2.7.1.67
   H+ + ATP + 1-phosphatidyl-1D-myo-inositol (1-16:1, 2-18:1) => ADP + 1-phosphatidyl-1D-myo-inositol 4-phosphate (1-16:1, 2-18:1)  (vacuolar membrane)
   Genes: LSB6
   Evidence: PMID 22345606
   Note: model.S(1658,1517) curated (PR #222)

23. phosphatidylinositol 4-kinase (1-18:0, 2-18:1), vacuolar membrane (r_2834), EC 2.7.1.67
   H+ + ATP + 1-phosphatidyl-1D-myo-inositol (1-18:0, 2-18:1) => ADP + 1-phosphatidyl-1D-myo-inositol 4-phosphate (1-18:0, 2-18:1)  (vacuolar membrane)
   Genes: LSB6
   Evidence: PMID 22345606
   Note: model.S(1658,1518) curated (PR #222)

24. phosphatidylinositol 4-kinase (1-18:1, 2-18:1), vacuolar membrane (r_2835), EC 2.7.1.67
   H+ + ATP + 1-phosphatidyl-1D-myo-inositol (1-18:1, 2-18:1) => ADP + 1-phosphatidyl-1D-myo-inositol 4-phosphate (1-18:1, 2-18:1)  (vacuolar membrane)
   Genes: LSB6
   Evidence: PMID 22345606
   Note: model.S(1658,1519) curated (PR #222)

25. phosphatidylinositol 4-kinase (1-16:0, 2-16:1), nucleus (r_2844), EC 2.7.1.67
   ATP + H+ + 1-phosphatidyl-1D-myo-inositol (1-16:0, 2-16:1) => ADP + 1-phosphatidyl-1D-myo-inositol 4-phosphate (1-16:0, 2-16:1)  (nucleus)
   Genes: PIK1
   Evidence: PMID 22345606
   Note: model.S(607,1528) curated (PR #222)

26. PI 4-P 5-kinase (1-16:0, 2-16:1), nucleus (r_2860), EC 2.7.1.68
   ATP + H+ + 1-phosphatidyl-1D-myo-inositol 4-phosphate (1-16:0, 2-16:1) => ADP + 1-phosphatidyl-1D-myo-inositol 4,5-bisphosphate (1-16:0, 2-16:1)  (nucleus)
   Genes: MSS4
   Evidence: PMID 22345606
   Note: model.S(607,1544) curated (PR #222)

27. PI 4,5-P2 phospholipase C (1-16:0, 2-16:1), nucleus (r_3090), EC 3.1.4.11
   H2O + 1-phosphatidyl-1D-myo-inositol 4,5-bisphosphate (1-16:0, 2-16:1) => 1D-myo-inositol 1,4,5-trisphosphate + 6 H+ + diglyceride (1-16:0, 2-16:1)  (nucleus)
   Genes: PLC1
   Evidence: PMID 17382260
   Note: model.S(607,1764) curated (PR #222)

28. inositol-1,4,5-triphosphate 6-kinase, nucleus (r_0574), EC 2.7.1.151
   1D-myo-inositol 1,4,5-trisphosphate + ATP => 1D-myo-inositol 1,4,5,6-tetrakisphosphate + ADP + H+  (nucleus)
   Genes: ARG82
   Evidence: PMID 11956213
   Note: model.S(607,459) curated (PR #222)

29. inositol-1,4,5,6- tetrakisphosphate 3-kinase, nucleus (r_0573), EC 2.7.1.151
   1D-myo-inositol 1,4,5,6-tetrakisphosphate + ATP => ADP + H+ + myo-inositol 1,3,4,5,6-pentakisphosphate  (nucleus)
   Genes: ARG82
   Evidence: PMID 11956213
   Note: model.S(607,458) curated (PR #222)

30. inositol-1,3,4,5,6-pentakisphosphate 2-kinase (r_0571), EC 2.7.1.158
   ATP + myo-inositol 1,3,4,5,6-pentakisphosphate => ADP + H+ + myo-inositol hexakisphosphate  (nucleus)
   Genes: IPK1
   Evidence: PMID 10960485
   Note: model.S(607,456) curated (PR #222)

31. inositol-1,4,5-trisphosphate 3-kinase, nucleus (r_0575), EC 2.7.1.151
   1D-myo-inositol 1,4,5-trisphosphate + ATP => 1D-myo-inositol 1,3,4,5-tetrakisphosphate + ADP + H+  (nucleus)
   Genes: ARG82
   Evidence: PMID 11956213
   Note: model.S(607,460) curated (PR #222)

32. inositol-1,3,4,5-triphosphate 6-kinase, nucleus (r_0572), EC 2.7.1.151
   1D-myo-inositol 1,3,4,5-tetrakisphosphate + ATP => ADP + H+ + myo-inositol 1,3,4,5,6-pentakisphosphate  (nucleus)
   Genes: ARG82
   Evidence: PMID 11956213
   Note: model.S(607,457) curated (PR #222)

33. phosphatidylinositol 4-kinase (1-16:1, 2-16:1), nucleus (r_2845), EC 2.7.1.67
   ATP + H+ + 1-phosphatidyl-1D-myo-inositol (1-16:1, 2-16:1) => ADP + 1-phosphatidyl-1D-myo-inositol 4-phosphate (1-16:1, 2-16:1)  (nucleus)
   Genes: PIK1
   Evidence: PMID 22345606
   Note: model.S(607,1529) curated (PR #222)

34. PI 4-P 5-kinase (1-16:1, 2-16:1), nucleus (r_2861), EC 2.7.1.68
   ATP + H+ + 1-phosphatidyl-1D-myo-inositol 4-phosphate (1-16:1, 2-16:1) => ADP + 1-phosphatidyl-1D-myo-inositol 4,5-bisphosphate (1-16:1, 2-16:1)  (nucleus)
   Genes: MSS4
   Evidence: PMID 22345606
   Note: model.S(607,1545) curated (PR #222)

35. PI 4,5-P2 phospholipase C (1-16:1, 2-16:1), nucleus (r_3091), EC 3.1.4.11
   H2O + 1-phosphatidyl-1D-myo-inositol 4,5-bisphosphate (1-16:1, 2-16:1) => 1D-myo-inositol 1,4,5-trisphosphate + 6 H+ + diglyceride (1-16:1, 2-16:1)  (nucleus)
   Genes: PLC1
   Evidence: PMID 17382260
   Note: model.S(607,1765) curated (PR #222)

36. phosphatidylinositol 4-kinase (1-18:0, 2-16:1), nucleus (r_2846), EC 2.7.1.67
   ATP + H+ + 1-phosphatidyl-1D-myo-inositol (1-18:0, 2-16:1) => ADP + 1-phosphatidyl-1D-myo-inositol 4-phosphate (1-18:0, 2-16:1)  (nucleus)
   Genes: PIK1
   Evidence: PMID 22345606
   Note: model.S(607,1530) curated (PR #222)

37. PI 4-P 5-kinase (1-18:0, 2-16:1), nucleus (r_2862), EC 2.7.1.68
   ATP + H+ + 1-phosphatidyl-1D-myo-inositol 4-phosphate (1-18:0, 2-16:1) => ADP + 1-phosphatidyl-1D-myo-inositol 4,5-bisphosphate (1-18:0, 2-16:1)  (nucleus)
   Genes: MSS4
   Evidence: PMID 22345606
   Note: model.S(607,1546) curated (PR #222)

38. PI 4,5-P2 phospholipase C (1-18:0, 2-16:1), nucleus (r_3092), EC 3.1.4.11
   H2O + 1-phosphatidyl-1D-myo-inositol 4,5-bisphosphate (1-18:0, 2-16:1) => 1D-myo-inositol 1,4,5-trisphosphate + 6 H+ + diglyceride (1-18:0, 2-16:1)  (nucleus)
   Genes: PLC1
   Evidence: PMID 17382260
   Note: model.S(607,1766) curated (PR #222)

39. phosphatidylinositol 4-kinase (1-18:1, 2-16:1), nucleus (r_2847), EC 2.7.1.67
   ATP + H+ + 1-phosphatidyl-1D-myo-inositol (1-18:1, 2-16:1) => ADP + 1-phosphatidyl-1D-myo-inositol 4-phosphate (1-18:1, 2-16:1)  (nucleus)
   Genes: PIK1
   Evidence: PMID 22345606
   Note: model.S(607,1531) curated (PR #222)

40. PI 4-P 5-kinase (1-18:1, 2-16:1), nucleus (r_2863), EC 2.7.1.68
   ATP + H+ + 1-phosphatidyl-1D-myo-inositol 4-phosphate (1-18:1, 2-16:1) => ADP + 1-phosphatidyl-1D-myo-inositol 4,5-bisphosphate (1-18:1, 2-16:1)  (nucleus)
   Genes: MSS4
   Evidence: PMID 22345606
   Note: model.S(607,1547) curated (PR #222)

41. PI 4,5-P2 phospholipase C (1-18:1, 2-16:1), nucleus (r_3093), EC 3.1.4.11
   H2O + 1-phosphatidyl-1D-myo-inositol 4,5-bisphosphate (1-18:1, 2-16:1) => 1D-myo-inositol 1,4,5-trisphosphate + 6 H+ + diglyceride (1-18:1, 2-16:1)  (nucleus)
   Genes: PLC1
   Evidence: PMID 17382260
   Note: model.S(607,1767) curated (PR #222)

42. phosphatidylinositol 4-kinase (1-16:0, 2-18:1), nucleus (r_2848), EC 2.7.1.67
   ATP + H+ + 1-phosphatidyl-1D-myo-inositol (1-16:0, 2-18:1) => ADP + 1-phosphatidyl-1D-myo-inositol 4-phosphate (1-16:0, 2-18:1)  (nucleus)
   Genes: PIK1
   Evidence: PMID 22345606
   Note: model.S(607,1532) curated (PR #222)

43. PI 4-P 5-kinase (1-16:0, 2-18:1), nucleus (r_2864), EC 2.7.1.68
   ATP + H+ + 1-phosphatidyl-1D-myo-inositol 4-phosphate (1-16:0, 2-18:1) => ADP + 1-phosphatidyl-1D-myo-inositol 4,5-bisphosphate (1-16:0, 2-18:1)  (nucleus)
   Genes: MSS4
   Evidence: PMID 22345606
   Note: model.S(607,1548) curated (PR #222)

44. PI 4,5-P2 phospholipase C (1-16:0, 2-18:1), nucleus (r_3094), EC 3.1.4.11
   H2O + 1-phosphatidyl-1D-myo-inositol 4,5-bisphosphate (1-16:0, 2-18:1) => 1D-myo-inositol 1,4,5-trisphosphate + 6 H+ + diglyceride (1-16:0, 2-18:1)  (nucleus)
   Genes: PLC1
   Evidence: PMID 17382260
   Note: model.S(607,1768) curated (PR #222)

45. phosphatidylinositol 4-kinase (1-16:1, 2-18:1), nucleus (r_2849), EC 2.7.1.67
   ATP + H+ + 1-phosphatidyl-1D-myo-inositol (1-16:1, 2-18:1) => ADP + 1-phosphatidyl-1D-myo-inositol 4-phosphate (1-16:1, 2-18:1)  (nucleus)
   Genes: PIK1
   Evidence: PMID 22345606
   Note: model.S(607,1533) curated (PR #222)

46. PI 4-P 5-kinase (1-16:1, 2-18:1), nucleus (r_2865), EC 2.7.1.68
   ATP + H+ + 1-phosphatidyl-1D-myo-inositol 4-phosphate (1-16:1, 2-18:1) => ADP + 1-phosphatidyl-1D-myo-inositol 4,5-bisphosphate (1-16:1, 2-18:1)  (nucleus)
   Genes: MSS4
   Evidence: PMID 22345606
   Note: model.S(607,1549) curated (PR #222)

47. PI 4,5-P2 phospholipase C (1-16:1, 2-18:1), nucleus (r_3095), EC 3.1.4.11
   H2O + 1-phosphatidyl-1D-myo-inositol 4,5-bisphosphate (1-16:1, 2-18:1) => 1D-myo-inositol 1,4,5-trisphosphate + 6 H+ + diglyceride (1-16:1, 2-18:1)  (nucleus)
   Genes: PLC1
   Evidence: PMID 17382260
   Note: model.S(607,1769) curated (PR #222)

48. phosphatidylinositol 4-kinase (1-18:0, 2-18:1), nucleus (r_2850), EC 2.7.1.67
   ATP + H+ + 1-phosphatidyl-1D-myo-inositol (1-18:0, 2-18:1) => ADP + 1-phosphatidyl-1D-myo-inositol 4-phosphate (1-18:0, 2-18:1)  (nucleus)
   Genes: PIK1
   Evidence: PMID 22345606
   Note: model.S(607,1534) curated (PR #222)

49. PI 4-P 5-kinase (1-18:0, 2-18:1), nucleus (r_2866), EC 2.7.1.68
   ATP + H+ + 1-phosphatidyl-1D-myo-inositol 4-phosphate (1-18:0, 2-18:1) => ADP + 1-phosphatidyl-1D-myo-inositol 4,5-bisphosphate (1-18:0, 2-18:1)  (nucleus)
   Genes: MSS4
   Evidence: PMID 22345606
   Note: model.S(607,1550) curated (PR #222)

50. PI 4,5-P2 phospholipase C (1-18:0, 2-18:1), nucleus (r_3096), EC 3.1.4.11
   H2O + 1-phosphatidyl-1D-myo-inositol 4,5-bisphosphate (1-18:0, 2-18:1) => 1D-myo-inositol 1,4,5-trisphosphate + 6 H+ + diglyceride (1-18:0, 2-18:1)  (nucleus)
   Genes: PLC1
   Evidence: PMID 17382260
   Note: model.S(607,1770) curated (PR #222)

51. phosphatidylinositol 4-kinase (1-18:1, 2-18:1), nucleus (r_2851), EC 2.7.1.67
   ATP + H+ + 1-phosphatidyl-1D-myo-inositol (1-18:1, 2-18:1) => ADP + 1-phosphatidyl-1D-myo-inositol 4-phosphate (1-18:1, 2-18:1)  (nucleus)
   Genes: PIK1
   Evidence: PMID 22345606
   Note: model.S(607,1535) curated (PR #222)

52. PI 4-P 5-kinase (1-18:1, 2-18:1), nucleus (r_2867), EC 2.7.1.68
   ATP + H+ + 1-phosphatidyl-1D-myo-inositol 4-phosphate (1-18:1, 2-18:1) => ADP + 1-phosphatidyl-1D-myo-inositol 4,5-bisphosphate (1-18:1, 2-18:1)  (nucleus)
   Genes: MSS4
   Evidence: PMID 22345606
   Note: model.S(607,1551) curated (PR #222)

53. PI 4,5-P2 phospholipase C (1-18:1, 2-18:1), nucleus (r_3097), EC 3.1.4.11
   H2O + 1-phosphatidyl-1D-myo-inositol 4,5-bisphosphate (1-18:1, 2-18:1) => 1D-myo-inositol 1,4,5-trisphosphate + 6 H+ + diglyceride (1-18:1, 2-18:1)  (nucleus)
   Genes: PLC1
   Evidence: PMID 17382260
   Note: model.S(607,1771) curated (PR #222)

54. phosphatidylinositol 3-kinase (1-16:0, 2-16:1), vacuolar membrane (r_2852), EC 2.7.1.137, 2.7.11.1
   H+ + 1-phosphatidyl-1D-myo-inositol (1-16:0, 2-16:1) + ATP => ADP + 1-phosphatidyl-1D-myo-inositol 3-phosphate (1-16:0, 2-16:1)  (vacuolar membrane)
   Genes: (VPS15 and VPS34) or (VPS15 and VPS34 and VPS30 and VPS38) or (VPS15 and VPS34 and ATG14 and VPS30 and ATG38)
   Evidence: PMID 22345606
   Note: model.S(1658,1536) curated (PR #222)

55. PI 3-P 5-kinase (1-16:0, 2-16:1), vacuolar membrane (r_2876), EC 2.7.1.150
   H+ + ATP + 1-phosphatidyl-1D-myo-inositol 3-phosphate (1-16:0, 2-16:1) => ADP + 1-phosphatidyl-1D-myo-inositol 3,5-bisphosphate (1-16:0, 2-16:1)  (vacuolar membrane)
   Genes: FAB1
   Evidence: PMID 22345606
   Note: model.S(1658,1560) curated (PR #222)

56. PI 3,5-P2 phosphatase (1-16:0, 2-16:1), vacuolar membrane (r_3216), EC 3.1.3.-
   H2O + 1-phosphatidyl-1D-myo-inositol 3,5-bisphosphate (1-16:0, 2-16:1) => phosphate + 2 H+ + 1-phosphatidyl-1D-myo-inositol 3-phosphate (1-16:0, 2-16:1)  (vacuolar membrane)
   Genes: FAB1 and FIG4 and ATG18 and VAC7 and VAC14
   Evidence: PMID 22345606
   Note: model.S(1658,1890) curated (PR #222)

57. phosphatidylinositol 3-kinase (1-16:1, 2-16:1), vacuolar membrane (r_2853), EC 2.7.1.137, 2.7.11.1
   H+ + ATP + 1-phosphatidyl-1D-myo-inositol (1-16:1, 2-16:1) => ADP + 1-phosphatidyl-1D-myo-inositol 3-phosphate (1-16:1, 2-16:1)  (vacuolar membrane)
   Genes: (VPS15 and VPS34) or (VPS15 and VPS34 and VPS30 and VPS38) or (VPS15 and VPS34 and ATG14 and VPS30 and ATG38)
   Evidence: PMID 22345606
   Note: model.S(1658,1537) curated (PR #222)

58. PI 3-P 5-kinase (1-16:1, 2-16:1), vacuolar membrane (r_2877), EC 2.7.1.150
   H+ + ATP + 1-phosphatidyl-1D-myo-inositol 3-phosphate (1-16:1, 2-16:1) => ADP + 1-phosphatidyl-1D-myo-inositol 3,5-bisphosphate (1-16:1, 2-16:1)  (vacuolar membrane)
   Genes: FAB1
   Evidence: PMID 22345606
   Note: model.S(1658,1561) curated (PR #222)

59. PI 3,5-P2 phosphatase (1-16:1, 2-16:1), vacuolar membrane (r_3217), EC 3.1.3.-
   H2O + 1-phosphatidyl-1D-myo-inositol 3,5-bisphosphate (1-16:1, 2-16:1) => phosphate + 2 H+ + 1-phosphatidyl-1D-myo-inositol 3-phosphate (1-16:1, 2-16:1)  (vacuolar membrane)
   Genes: FAB1 and FIG4 and ATG18 and VAC7 and VAC14
   Evidence: PMID 22345606
   Note: model.S(1658,1891) curated (PR #222)

60. phosphatidylinositol 3-kinase (1-18:0, 2-16:1), vacuolar membrane (r_2854), EC 2.7.1.137, 2.7.11.1
   H+ + ATP + 1-phosphatidyl-1D-myo-inositol (1-18:0, 2-16:1) => ADP + 1-phosphatidyl-1D-myo-inositol 3-phosphate (1-18:0, 2-16:1)  (vacuolar membrane)
   Genes: (VPS15 and VPS34) or (VPS15 and VPS34 and VPS30 and VPS38) or (VPS15 and VPS34 and ATG14 and VPS30 and ATG38)
   Evidence: PMID 22345606
   Note: model.S(1658,1538) curated (PR #222)

61. PI 3-P 5-kinase (1-18:0, 2-16:1), vacuolar membrane (r_2878), EC 2.7.1.150
   H+ + ATP + 1-phosphatidyl-1D-myo-inositol 3-phosphate (1-18:0, 2-16:1) => ADP + 1-phosphatidyl-1D-myo-inositol 3,5-bisphosphate (1-18:0, 2-16:1)  (vacuolar membrane)
   Genes: FAB1
   Evidence: PMID 22345606
   Note: model.S(1658,1562) curated (PR #222)

62. PI 3,5-P2 phosphatase (1-18:0, 2-16:1), vacuolar membrane (r_3218), EC 3.1.3.-
   H2O + 1-phosphatidyl-1D-myo-inositol 3,5-bisphosphate (1-18:0, 2-16:1) => phosphate + 2 H+ + 1-phosphatidyl-1D-myo-inositol 3-phosphate (1-18:0, 2-16:1)  (vacuolar membrane)
   Genes: FAB1 and FIG4 and ATG18 and VAC7 and VAC14
   Evidence: PMID 22345606
   Note: model.S(1658,1892) curated (PR #222)

63. phosphatidylinositol 3-kinase (1-18:1, 2-16:1), vacuolar membrane (r_2855), EC 2.7.1.137, 2.7.11.1
   H+ + ATP + 1-phosphatidyl-1D-myo-inositol (1-18:1, 2-16:1) => ADP + 1-phosphatidyl-1D-myo-inositol 3-phosphate (1-18:1, 2-16:1)  (vacuolar membrane)
   Genes: (VPS15 and VPS34) or (VPS15 and VPS34 and VPS30 and VPS38) or (VPS15 and VPS34 and ATG14 and VPS30 and ATG38)
   Evidence: PMID 22345606
   Note: model.S(1658,1539) curated (PR #222)

64. PI 3-P 5-kinase (1-18:1, 2-16:1), vacuolar membrane (r_2879), EC 2.7.1.150
   H+ + ATP + 1-phosphatidyl-1D-myo-inositol 3-phosphate (1-18:1, 2-16:1) => ADP + 1-phosphatidyl-1D-myo-inositol 3,5-bisphosphate (1-18:1, 2-16:1)  (vacuolar membrane)
   Genes: FAB1
   Evidence: PMID 22345606
   Note: model.S(1658,1563) curated (PR #222)

65. PI 3,5-P2 phosphatase (1-18:1, 2-16:1), vacuolar membrane (r_3219), EC 3.1.3.-
   H2O + 1-phosphatidyl-1D-myo-inositol 3,5-bisphosphate (1-18:1, 2-16:1) => phosphate + 2 H+ + 1-phosphatidyl-1D-myo-inositol 3-phosphate (1-18:1, 2-16:1)  (vacuolar membrane)
   Genes: FAB1 and FIG4 and ATG18 and VAC7 and VAC14
   Evidence: PMID 22345606
   Note: model.S(1658,1893) curated (PR #222)

66. phosphatidylinositol 3-kinase (1-16:0, 2-18:1), vacuolar membrane (r_2856), EC 2.7.1.137, 2.7.11.1
   H+ + ATP + 1-phosphatidyl-1D-myo-inositol (1-16:0, 2-18:1) => ADP + 1-phosphatidyl-1D-myo-inositol 3-phosphate (1-16:0, 2-18:1)  (vacuolar membrane)
   Genes: (VPS15 and VPS34) or (VPS15 and VPS34 and VPS30 and VPS38) or (VPS15 and VPS34 and ATG14 and VPS30 and ATG38)
   Evidence: PMID 22345606
   Note: model.S(1658,1540) curated (PR #222)

67. PI 3-P 5-kinase (1-16:0, 2-18:1), vacuolar membrane (r_2880), EC 2.7.1.150
   H+ + ATP + 1-phosphatidyl-1D-myo-inositol 3-phosphate (1-16:0, 2-18:1) => ADP + 1-phosphatidyl-1D-myo-inositol 3,5-bisphosphate (1-16:0, 2-18:1)  (vacuolar membrane)
   Genes: FAB1
   Evidence: PMID 22345606
   Note: model.S(1658,1564) curated (PR #222)

68. PI 3,5-P2 phosphatase (1-16:0, 2-18:1), vacuolar membrane (r_3220), EC 3.1.3.-
   H2O + 1-phosphatidyl-1D-myo-inositol 3,5-bisphosphate (1-16:0, 2-18:1) => phosphate + 2 H+ + 1-phosphatidyl-1D-myo-inositol 3-phosphate (1-16:0, 2-18:1)  (vacuolar membrane)
   Genes: FAB1 and FIG4 and ATG18 and VAC7 and VAC14
   Evidence: PMID 22345606
   Note: model.S(1658,1894) curated (PR #222)

69. phosphatidylinositol 3-kinase (1-16:1, 2-18:1), vacuolar membrane (r_2857), EC 2.7.1.137, 2.7.11.1
   H+ + ATP + 1-phosphatidyl-1D-myo-inositol (1-16:1, 2-18:1) => ADP + 1-phosphatidyl-1D-myo-inositol 3-phosphate (1-16:1, 2-18:1)  (vacuolar membrane)
   Genes: (VPS15 and VPS34) or (VPS15 and VPS34 and VPS30 and VPS38) or (VPS15 and VPS34 and ATG14 and VPS30 and ATG38)
   Evidence: PMID 22345606
   Note: model.S(1658,1541) curated (PR #222)

70. PI 3-P 5-kinase (1-16:1, 2-18:1), vacuolar membrane (r_2881), EC 2.7.1.150
   H+ + ATP + 1-phosphatidyl-1D-myo-inositol 3-phosphate (1-16:1, 2-18:1) => ADP + 1-phosphatidyl-1D-myo-inositol 3,5-bisphosphate (1-16:1, 2-18:1)  (vacuolar membrane)
   Genes: FAB1
   Evidence: PMID 22345606
   Note: model.S(1658,1565) curated (PR #222)

71. PI 3,5-P2 phosphatase (1-16:1, 2-18:1), vacuolar membrane (r_3221), EC 3.1.3.-
   H2O + 1-phosphatidyl-1D-myo-inositol 3,5-bisphosphate (1-16:1, 2-18:1) => phosphate + 2 H+ + 1-phosphatidyl-1D-myo-inositol 3-phosphate (1-16:1, 2-18:1)  (vacuolar membrane)
   Genes: FAB1 and FIG4 and ATG18 and VAC7 and VAC14
   Evidence: PMID 22345606
   Note: model.S(1658,1895) curated (PR #222)

72. phosphatidylinositol 3-kinase (1-18:0, 2-18:1), vacuolar membrane (r_2858), EC 2.7.1.137, 2.7.11.1
   H+ + ATP + 1-phosphatidyl-1D-myo-inositol (1-18:0, 2-18:1) => ADP + 1-phosphatidyl-1D-myo-inositol 3-phosphate (1-18:0, 2-18:1)  (vacuolar membrane)
   Genes: (VPS15 and VPS34) or (VPS15 and VPS34 and VPS30 and VPS38) or (VPS15 and VPS34 and ATG14 and VPS30 and ATG38)
   Evidence: PMID 22345606
   Note: model.S(1658,1542) curated (PR #222)

73. PI 3-P 5-kinase (1-18:0, 2-18:1), vacuolar membrane (r_2882), EC 2.7.1.150
   H+ + ATP + 1-phosphatidyl-1D-myo-inositol 3-phosphate (1-18:0, 2-18:1) => ADP + 1-phosphatidyl-1D-myo-inositol 3,5-bisphosphate (1-18:0, 2-18:1)  (vacuolar membrane)
   Genes: FAB1
   Evidence: PMID 22345606
   Note: model.S(1658,1566) curated (PR #222)

74. PI 3,5-P2 phosphatase (1-18:0, 2-18:1), vacuolar membrane (r_3222), EC 3.1.3.-
   H2O + 1-phosphatidyl-1D-myo-inositol 3,5-bisphosphate (1-18:0, 2-18:1) => phosphate + 2 H+ + 1-phosphatidyl-1D-myo-inositol 3-phosphate (1-18:0, 2-18:1)  (vacuolar membrane)
   Genes: FAB1 and FIG4 and ATG18 and VAC7 and VAC14
   Evidence: PMID 22345606
   Note: model.S(1658,1896) curated (PR #222)

75. phosphatidylinositol 3-kinase (1-18:1, 2-18:1), vacuolar membrane (r_2859), EC 2.7.1.137, 2.7.11.1
   H+ + ATP + 1-phosphatidyl-1D-myo-inositol (1-18:1, 2-18:1) => ADP + 1-phosphatidyl-1D-myo-inositol 3-phosphate (1-18:1, 2-18:1)  (vacuolar membrane)
   Genes: (VPS15 and VPS34) or (VPS15 and VPS34 and VPS30 and VPS38) or (VPS15 and VPS34 and ATG14 and VPS30 and ATG38)
   Evidence: PMID 22345606
   Note: model.S(1658,1543) curated (PR #222)

76. PI 3-P 5-kinase (1-18:1, 2-18:1), vacuolar membrane (r_2883), EC 2.7.1.150
   H+ + ATP + 1-phosphatidyl-1D-myo-inositol 3-phosphate (1-18:1, 2-18:1) => ADP + 1-phosphatidyl-1D-myo-inositol 3,5-bisphosphate (1-18:1, 2-18:1)  (vacuolar membrane)
   Genes: FAB1
   Evidence: PMID 22345606
   Note: model.S(1658,1567) curated (PR #222)

77. PI 3,5-P2 phosphatase (1-18:1, 2-18:1), vacuolar membrane (r_3223), EC 3.1.3.-
   H2O + 1-phosphatidyl-1D-myo-inositol 3,5-bisphosphate (1-18:1, 2-18:1) => phosphate + 2 H+ + 1-phosphatidyl-1D-myo-inositol 3-phosphate (1-18:1, 2-18:1)  (vacuolar membrane)
   Genes: FAB1 and FIG4 and ATG18 and VAC7 and VAC14
   Evidence: PMID 22345606
   Note: model.S(1658,1897) curated (PR #222)

78. PI 4,5-P2 phospholipase C (1-16:0, 2-16:1), cytoplasm (r_3082), EC 3.1.4.11
   H2O + 1-phosphatidyl-1D-myo-inositol 4,5-bisphosphate (1-16:0, 2-16:1) => 6 H+ + diglyceride (1-16:0, 2-16:1) + 1D-myo-inositol 1,4,5-trisphosphate  (cytoplasm)
   Genes: PLC1
   Evidence: PMID 17382260
   Note: model.S(601,1756) curated (PR #222)

79. PI 4,5-P2 phospholipase C (1-16:1, 2-16:1), cytoplasm (r_3083), EC 3.1.4.11
   H2O + 1-phosphatidyl-1D-myo-inositol 4,5-bisphosphate (1-16:1, 2-16:1) => 6 H+ + 1D-myo-inositol 1,4,5-trisphosphate + diglyceride (1-16:1, 2-16:1)  (cytoplasm)
   Genes: PLC1
   Evidence: PMID 17382260
   Note: model.S(601,1757) curated (PR #222)

80. PI 4,5-P2 phospholipase C (1-18:0, 2-16:1), cytoplasm (r_3084), EC 3.1.4.11
   H2O + 1-phosphatidyl-1D-myo-inositol 4,5-bisphosphate (1-18:0, 2-16:1) => 6 H+ + 1D-myo-inositol 1,4,5-trisphosphate + diglyceride (1-18:0, 2-16:1)  (cytoplasm)
   Genes: PLC1
   Evidence: PMID 17382260
   Note: model.S(601,1758) curated (PR #222)

81. PI 4,5-P2 phospholipase C (1-18:1, 2-16:1), cytoplasm (r_3085), EC 3.1.4.11
   H2O + 1-phosphatidyl-1D-myo-inositol 4,5-bisphosphate (1-18:1, 2-16:1) => 6 H+ + 1D-myo-inositol 1,4,5-trisphosphate + diglyceride (1-18:1, 2-16:1)  (cytoplasm)
   Genes: PLC1
   Evidence: PMID 17382260
   Note: model.S(601,1759) curated (PR #222)

82. PI 4,5-P2 phospholipase C (1-16:0, 2-18:1), cytoplasm (r_3086), EC 3.1.4.11
   H2O + 1-phosphatidyl-1D-myo-inositol 4,5-bisphosphate (1-16:0, 2-18:1) => 6 H+ + 1D-myo-inositol 1,4,5-trisphosphate + diglyceride (1-16:0, 2-18:1)  (cytoplasm)
   Genes: PLC1
   Evidence: PMID 17382260
   Note: model.S(601,1760) curated (PR #222)

83. PI 4,5-P2 phospholipase C (1-16:1, 2-18:1), cytoplasm (r_3087), EC 3.1.4.11
   H2O + 1-phosphatidyl-1D-myo-inositol 4,5-bisphosphate (1-16:1, 2-18:1) => 6 H+ + 1D-myo-inositol 1,4,5-trisphosphate + diglyceride (1-16:1, 2-18:1)  (cytoplasm)
   Genes: PLC1
   Evidence: PMID 17382260
   Note: model.S(601,1761) curated (PR #222)

84. PI 4,5-P2 phospholipase C (1-18:0, 2-18:1), cytoplasm (r_3088), EC 3.1.4.11
   H2O + 1-phosphatidyl-1D-myo-inositol 4,5-bisphosphate (1-18:0, 2-18:1) => 6 H+ + 1D-myo-inositol 1,4,5-trisphosphate + diglyceride (1-18:0, 2-18:1)  (cytoplasm)
   Genes: PLC1
   Evidence: PMID 17382260
   Note: model.S(601,1762) curated (PR #222)

85. PI 4,5-P2 phospholipase C (1-18:1, 2-18:1), cytoplasm (r_3089), EC 3.1.4.11
   H2O + 1-phosphatidyl-1D-myo-inositol 4,5-bisphosphate (1-18:1, 2-18:1) => 6 H+ + 1D-myo-inositol 1,4,5-trisphosphate + diglyceride (1-18:1, 2-18:1)  (cytoplasm)
   Genes: PLC1
   Evidence: PMID 17382260
   Note: model.S(601,1763) curated (PR #222)

86. PI 3-P phosphatase (1-16:0, 2-16:1), ER membrane (r_3128), EC 3.1.3.-
   H2O + 1-phosphatidyl-1D-myo-inositol 3-phosphate (1-16:0, 2-16:1) => 2 H+ + phosphate + 1-phosphatidyl-1D-myo-inositol (1-16:0, 2-16:1)  (endoplasmic reticulum membrane)
   Genes: SAC1
   Evidence: PMID 22345606
   Note: model.S(1281,1802) curated (PR #222)

87. PI 3-P phosphatase (1-16:1, 2-16:1), ER membrane (r_3129), EC 3.1.3.-
   H2O + 1-phosphatidyl-1D-myo-inositol 3-phosphate (1-16:1, 2-16:1) => 2 H+ + phosphate + 1-phosphatidyl-1D-myo-inositol (1-16:1, 2-16:1)  (endoplasmic reticulum membrane)
   Genes: SAC1
   Evidence: PMID 22345606
   Note: model.S(1281,1803) curated (PR #222)

88. PI 3-P phosphatase (1-18:0, 2-16:1), ER membrane (r_3130), EC 3.1.3.-
   H2O + 1-phosphatidyl-1D-myo-inositol 3-phosphate (1-18:0, 2-16:1) => 2 H+ + phosphate + 1-phosphatidyl-1D-myo-inositol (1-18:0, 2-16:1)  (endoplasmic reticulum membrane)
   Genes: SAC1
   Evidence: PMID 22345606
   Note: model.S(1281,1804) curated (PR #222)

89. PI 3-P phosphatase (1-18:1, 2-16:1), ER membrane (r_3131), EC 3.1.3.-
   H2O + 1-phosphatidyl-1D-myo-inositol 3-phosphate (1-18:1, 2-16:1) => 2 H+ + phosphate + 1-phosphatidyl-1D-myo-inositol (1-18:1, 2-16:1)  (endoplasmic reticulum membrane)
   Genes: SAC1
   Evidence: PMID 22345606
   Note: model.S(1281,1805) curated (PR #222)

90. PI 3-P phosphatase (1-16:0, 2-18:1), ER membrane (r_3132), EC 3.1.3.-
   H2O + 1-phosphatidyl-1D-myo-inositol 3-phosphate (1-16:0, 2-18:1) => 2 H+ + phosphate + 1-phosphatidyl-1D-myo-inositol (1-16:0, 2-18:1)  (endoplasmic reticulum membrane)
   Genes: SAC1
   Evidence: PMID 22345606
   Note: model.S(1281,1806) curated (PR #222)

91. PI 3-P phosphatase (1-16:1, 2-18:1), ER membrane (r_3133), EC 3.1.3.-
   H2O + 1-phosphatidyl-1D-myo-inositol 3-phosphate (1-16:1, 2-18:1) => 2 H+ + phosphate + 1-phosphatidyl-1D-myo-inositol (1-16:1, 2-18:1)  (endoplasmic reticulum membrane)
   Genes: SAC1
   Evidence: PMID 22345606
   Note: model.S(1281,1807) curated (PR #222)

92. PI 3-P phosphatase (1-18:0, 2-18:1), ER membrane (r_3134), EC 3.1.3.-
   H2O + 1-phosphatidyl-1D-myo-inositol 3-phosphate (1-18:0, 2-18:1) => 2 H+ + phosphate + 1-phosphatidyl-1D-myo-inositol (1-18:0, 2-18:1)  (endoplasmic reticulum membrane)
   Genes: SAC1
   Evidence: PMID 22345606
   Note: model.S(1281,1808) curated (PR #222)

93. PI 3-P phosphatase (1-18:1, 2-18:1), ER membrane (r_3135), EC 3.1.3.-
   H2O + 1-phosphatidyl-1D-myo-inositol 3-phosphate (1-18:1, 2-18:1) => 2 H+ + phosphate + 1-phosphatidyl-1D-myo-inositol (1-18:1, 2-18:1)  (endoplasmic reticulum membrane)
   Genes: SAC1
   Evidence: PMID 22345606
   Note: model.S(1281,1809) curated (PR #222)

94. PI 3-P phosphatase (1-16:0, 2-16:1), Golgi membrane (r_3136), EC 3.1.3.-
   H2O + 1-phosphatidyl-1D-myo-inositol 3-phosphate (1-16:0, 2-16:1) => phosphate + 2 H+ + 1-phosphatidyl-1D-myo-inositol (1-16:0, 2-16:1)  (Golgi membrane)
   Genes: SAC1
   Evidence: PMID 22345606
   Note: model.S(1640,1810) curated (PR #222)

95. phosphatidylinositol 4-kinase (1-16:0, 2-16:1), Golgi membrane (r_2836), EC 2.7.1.67
   H+ + 1-phosphatidyl-1D-myo-inositol (1-16:0, 2-16:1) + ATP => ADP + 1-phosphatidyl-1D-myo-inositol 4-phosphate (1-16:0, 2-16:1)  (Golgi membrane)
   Genes: FRQ1 and PIK1
   Evidence: PMID 22345606
   Note: model.S(1640,1520) curated (PR #222)

96. PI 4-P phosphatase (1-16:0, 2-16:1), Golgi membrane (r_3168), EC 3.1.3.-
   H2O + 1-phosphatidyl-1D-myo-inositol 4-phosphate (1-16:0, 2-16:1) => phosphate + 2 H+ + 1-phosphatidyl-1D-myo-inositol (1-16:0, 2-16:1)  (Golgi membrane)
   Genes: SAC1
   Evidence: PMID 22345606
   Note: model.S(1640,1842) curated (PR #222)

97. PI 3-P phosphatase (1-16:1, 2-16:1), Golgi membrane (r_3137), EC 3.1.3.-
   H2O + 1-phosphatidyl-1D-myo-inositol 3-phosphate (1-16:1, 2-16:1) => phosphate + 2 H+ + 1-phosphatidyl-1D-myo-inositol (1-16:1, 2-16:1)  (Golgi membrane)
   Genes: SAC1
   Evidence: PMID 22345606
   Note: model.S(1640,1811) curated (PR #222)

98. phosphatidylinositol 4-kinase (1-16:1, 2-16:1), Golgi membrane (r_2837), EC 2.7.1.67
   H+ + ATP + 1-phosphatidyl-1D-myo-inositol (1-16:1, 2-16:1) => ADP + 1-phosphatidyl-1D-myo-inositol 4-phosphate (1-16:1, 2-16:1)  (Golgi membrane)
   Genes: FRQ1 and PIK1
   Evidence: PMID 22345606
   Note: model.S(1640,1521) curated (PR #222)

99. PI 4-P phosphatase (1-16:1, 2-16:1), Golgi membrane (r_3169), EC 3.1.3.-
   H2O + 1-phosphatidyl-1D-myo-inositol 4-phosphate (1-16:1, 2-16:1) => phosphate + 2 H+ + 1-phosphatidyl-1D-myo-inositol (1-16:1, 2-16:1)  (Golgi membrane)
   Genes: SAC1
   Evidence: PMID 22345606
   Note: model.S(1640,1843) curated (PR #222)

100. PI 3-P phosphatase (1-18:0, 2-16:1), Golgi membrane (r_3138), EC 3.1.3.-
   H2O + 1-phosphatidyl-1D-myo-inositol 3-phosphate (1-18:0, 2-16:1) => phosphate + 2 H+ + 1-phosphatidyl-1D-myo-inositol (1-18:0, 2-16:1)  (Golgi membrane)
   Genes: SAC1
   Evidence: PMID 22345606
   Note: model.S(1640,1812) curated (PR #222)

101. phosphatidylinositol 4-kinase (1-18:0, 2-16:1), Golgi membrane (r_2838), EC 2.7.1.67
   H+ + ATP + 1-phosphatidyl-1D-myo-inositol (1-18:0, 2-16:1) => ADP + 1-phosphatidyl-1D-myo-inositol 4-phosphate (1-18:0, 2-16:1)  (Golgi membrane)
   Genes: FRQ1 and PIK1
   Evidence: PMID 22345606
   Note: model.S(1640,1522) curated (PR #222)

102. PI 4-P phosphatase (1-18:0, 2-16:1), Golgi membrane (r_3170), EC 3.1.3.-
   H2O + 1-phosphatidyl-1D-myo-inositol 4-phosphate (1-18:0, 2-16:1) => phosphate + 2 H+ + 1-phosphatidyl-1D-myo-inositol (1-18:0, 2-16:1)  (Golgi membrane)
   Genes: SAC1
   Evidence: PMID 22345606
   Note: model.S(1640,1844) curated (PR #222)

103. PI 3-P phosphatase (1-18:1, 2-16:1), Golgi membrane (r_3139), EC 3.1.3.-
   H2O + 1-phosphatidyl-1D-myo-inositol 3-phosphate (1-18:1, 2-16:1) => phosphate + 2 H+ + 1-phosphatidyl-1D-myo-inositol (1-18:1, 2-16:1)  (Golgi membrane)
   Genes: SAC1
   Evidence: PMID 22345606
   Note: model.S(1640,1813) curated (PR #222)

104. phosphatidylinositol 4-kinase (1-18:1, 2-16:1), Golgi membrane (r_2839), EC 2.7.1.67
   H+ + ATP + 1-phosphatidyl-1D-myo-inositol (1-18:1, 2-16:1) => ADP + 1-phosphatidyl-1D-myo-inositol 4-phosphate (1-18:1, 2-16:1)  (Golgi membrane)
   Genes: FRQ1 and PIK1
   Evidence: PMID 22345606
   Note: model.S(1640,1523) curated (PR #222)

105. PI 4-P phosphatase (1-18:1, 2-16:1), Golgi membrane (r_3171), EC 3.1.3.-
   H2O + 1-phosphatidyl-1D-myo-inositol 4-phosphate (1-18:1, 2-16:1) => phosphate + 2 H+ + 1-phosphatidyl-1D-myo-inositol (1-18:1, 2-16:1)  (Golgi membrane)
   Genes: SAC1
   Evidence: PMID 22345606
   Note: model.S(1640,1845) curated (PR #222)

106. PI 3-P phosphatase (1-16:0, 2-18:1), Golgi membrane (r_3140), EC 3.1.3.-
   H2O + 1-phosphatidyl-1D-myo-inositol 3-phosphate (1-16:0, 2-18:1) => phosphate + 2 H+ + 1-phosphatidyl-1D-myo-inositol (1-16:0, 2-18:1)  (Golgi membrane)
   Genes: SAC1
   Evidence: PMID 22345606
   Note: model.S(1640,1814) curated (PR #222)

107. phosphatidylinositol 4-kinase (1-16:0, 2-18:1), Golgi membrane (r_2840), EC 2.7.1.67
   H+ + ATP + 1-phosphatidyl-1D-myo-inositol (1-16:0, 2-18:1) => ADP + 1-phosphatidyl-1D-myo-inositol 4-phosphate (1-16:0, 2-18:1)  (Golgi membrane)
   Genes: FRQ1 and PIK1
   Evidence: PMID 22345606
   Note: model.S(1640,1524) curated (PR #222)

108. PI 4-P phosphatase (1-16:0, 2-18:1), Golgi membrane (r_3172), EC 3.1.3.-
   H2O + 1-phosphatidyl-1D-myo-inositol 4-phosphate (1-16:0, 2-18:1) => phosphate + 2 H+ + 1-phosphatidyl-1D-myo-inositol (1-16:0, 2-18:1)  (Golgi membrane)
   Genes: SAC1
   Evidence: PMID 22345606
   Note: model.S(1640,1846) curated (PR #222)

109. PI 3-P phosphatase (1-16:1, 2-18:1), Golgi membrane (r_3141), EC 3.1.3.-
   H2O + 1-phosphatidyl-1D-myo-inositol 3-phosphate (1-16:1, 2-18:1) => phosphate + 2 H+ + 1-phosphatidyl-1D-myo-inositol (1-16:1, 2-18:1)  (Golgi membrane)
   Genes: SAC1
   Evidence: PMID 22345606
   Note: model.S(1640,1815) curated (PR #222)